Lysine biosynthesis in Gardnerella vaginalis
Subsystem of 2702.104 (emmamglass/bacterialvaginosis_interactions), a genome-scale metabolic model of Gardnerella vaginalis. It holds 3 reactions and 5 genes.
The model file names no subsystems; reactions are grouped by the subsystem or pathway that their identifiers have in BiGG, VMH, KEGG or MetaCyc, so a group may be only a fragment of its pathway.
Identifiers like sgo:SGO_0459 are KEGG genes, often of other species, which seem to stand in for this genome's matching genes.

1. N-Succinyl-LL-2,6-diaminoheptanedioate amidohydrolase, EC 3.5.1.18
   N-Succinyl-L-2,6-diaminopimelate + H2O ⇌ LL-2,6-Diaminopimelate + Succinate  (cytosol)
   Genes: sgo:SGO_0459

2. Udp-N-Acetylmuramoyl-L-Alanyl-D-Glutamate:(L)-Meso-2,6-Diaminoheptanedioate Gamma-Ligase (Adp-Forming), EC 6.3.2.13
   meso-2,6-Diaminopimelate + ATP + UDP-N-acetylmuramoyl-L-alanyl-D-glutamate → UDP-N-acetylmuramoyl-L-alanyl-D-gamma-glutamyl-meso-2-6-diaminopimelate + ADP + Phosphate + H+  (cytosol)
   Genes: bad:BAD_1085 or sanw:G7063_06460

3. UDP-N-acetylmuramoyl-L-alanyl-D-glutamyl-meso-2,6-diaminopimeloyl-D-alanyl-D-alanine synthetase, EC 6.3.2.10, 6.3.2.15
   Ala-Ala + UDP-N-acetylmuramoyl-L-alanyl-D-gamma-glutamyl-meso-2-6-diaminopimelate + ATP ⇌ UDP-N-acetylmuramoyl-L-alanyl-D-glutamyl-6-carboxy-L-lysyl-D-alanyl- D-alanine + ADP + Phosphate + H+  (cytosol)
   Genes: gvg:HMPREF0421_20470 or slac:SKTS_14590

Genes: gvg:HMPREF0421_20470, slac:SKTS_14590, sgo:SGO_0459, bad:BAD_1085, sanw:G7063_06460